One subsystem of 210007.7 (emmamglass/PATHGENN), a genome-scale metabolic model of Streptococcus mutans UA159: 3 reactions and 2 genes.
The model file names no subsystems; reactions are grouped by the subsystem or pathway that their identifiers have in BiGG, VMH, KEGG or MetaCyc, so a group may be only a fragment of its pathway.
Identifiers like smu:SMU_527 are KEGG genes, often of other species, which seem to stand in for this genome's matching genes.

1. 2,5-Diaminohexanoate:NAD+ oxidoreductase (deaminating), EC 1.4.1.12
   2,5-Diaminohexanoate + H2O + NAD ⇌ 2-Amino-5-oxohexanoate + NADH + NH3 + H+  (cytosol)
   Genes: smu:SMU_527

2. 2,5-Diaminohexanoate:NADP+ oxidoreductase (deaminating), EC 1.4.1.12
   H2O + NADP + 2,5-Diaminohexanoate ⇌ NADPH + NH3 + H+ + 2-Amino-5-oxohexanoate  (cytosol)
   Genes: smu:SMU_527

3. glutarate-semialdehyde:NAD+ oxidoreductase, EC 1.2.1.20
   5-Oxopentanoate + H2O + NAD ⇌ Glutarate + NADH + 2 H+  (cytosol)
   Genes: smu:SMU_2127

Genes: smu:SMU_527, smu:SMU_2127

Subsystem: Lysine degradation